A KEGG organism pathway
Organism: Sphingobium sp. YBL2 (Prokaryotes > Bacteria > Alphaproteobacteria > Sphingobium)
Projected from a reference pathway through KEGG orthologs, so not all of it need apply to this organism.
Only part of this genome's gene assignments is listed here.

Interactions and regulation (reference wiring, genes placed by orthology):
- Key: -> activation, -| inhibition, => induced expression, =| repressed expression, --- binding, -+- dissociation, ..> indirect effect, -/- lost interaction, ... state change.
- TZ53_13000 [MMAB] -> Cob(II)alamin (binding/association)
- Cobamide coenzyme -> TZ53_19020 [MUT]

Genes:
- TZ53_01510: 5-methyltetrahydrofolate--homocysteine methyltransferase [K00548; EC 2.1.1.13]
- TZ53_01515: 5-methyltetrahydrofolate--homocysteine methyltransferase [K00548; EC 2.1.1.13]
- TZ53_13000: cob(I)yrinic acid a c-diamide adenosyltransferase [K00798; EC 2.5.1.17]
- TZ53_19020: methylmalonyl-CoA mutase [K01847; EC 5.4.99.2]

Name of this pathway: Cobalamin transport and metabolism - Sphingobium sp. YBL2
KEGG pathway syb04980
Class: Organismal Systems > Digestive system
